Pathway: Mycolic acid biosynthesis - Streptomyces sp. N50
KEGG pathway strk00074
Organism: Streptomyces sp. N50 (Prokaryotes > Bacteria > Actinomycetota > Streptomyces)
Genes are placed on KEGG's reference pathway by orthology. The organism may not use every step.
Only part of this genome's gene assignments is listed here.
Class: Metabolism > Lipid metabolism

Mycolic acids are alpha-alkyl, beta-hydroxy long-chain fatty acids, which are essential components of the cell walls of mycobacteria and related bacteria such as Nocardia and Rhodococcus. The structures of mycolic acids are composed of a meromycolic chain and an alpha-branch. Functional groups and carbon chain lengths vary depending on the genus, species and strain levels of bacteria. Corynebacteria also synthesize mycolic acids, called corynomycolic acids, which are shorter and less modified than mycobacterial mycolic acids. In mycobacteria, the biosynthetic pathway starts with de novo synthesis and elongation of fatty acids by FAS I and FAS II, respectively. FAS II products undergo further elongation, desaturation and modification to produce meromycolic acids, while carboxylation of very-long-chain acyl-CoA further elongated by FAS I yields carboxyacyl-CoA (alpha-branch). Mycolic beta-ketoester formed by condensation of the activated meromycolic chain and the carboxylated acyl chain, upon reduction, leads to the mature mycolate, TMM (trehalose monomycolate). Mycolyltransferase (Ag85) then catalyzes the transfer of a mycolate from TMM to the cell wall arabinogalactan and to other TMMs to form mAGP and TDM (trehalose dimycolate), respectively.

Reactions:
- Long-chain trans-2-enoyl-[acyl-carrier protein] => Long-chain acyl-[acyl-carrier protein]. Long-chain acyl-[acyl-carrier protein] + NAD+ <=> Long-chain trans-2-enoyl-[acyl-carrier protein] + NADH + H+ (R13261, EC 1.3.1.118). Catalysed by meromycolic acid enoyl-[acyl-carrier protein] reductase: fabI (R2B38_07290).
- Very-long-chain trans-2-enoyl-[acyl-carrier protein] => Very-long-chain acyl-[acyl-carrier protein]. Very-long-chain acyl-[acyl-carrier protein] + NAD+ <=> Very-long-chain trans-2-enoyl-[acyl-carrier protein] + NADH + H+ (R13265, EC 1.3.1.118). Catalysed by meromycolic acid enoyl-[acyl-carrier protein] reductase: fabI.
- Ultra-long-chain mono-unsaturated trans-2-enoyl-[acyl-carrier protein] => Ultra-long-chain mono-unsaturated acyl-[acyl-carrier protein]. Ultra-long-chain mono-unsaturated acyl-[acyl-carrier protein] + NAD+ <=> Ultra-long-chain mono-unsaturated trans-2-enoyl-[acyl-carrier protein] + NADH + H+ (R13269, EC 1.3.1.118). Catalysed by meromycolic acid enoyl-[acyl-carrier protein] reductase: fabI.
- Ultra-long-chain di-unsaturated trans-2-enoyl-[acyl-carrier protein] => Ultra-long-chain di-unsaturated acyl-[acyl-carrier protein]. Ultra-long-chain di-unsaturated acyl-[acyl-carrier protein] + NAD+ <=> Ultra-long-chain di-unsaturated trans-2-enoyl-[acyl-carrier protein] + NADH + H+ (R13273, EC 1.3.1.118). Catalysed by meromycolic acid enoyl-[acyl-carrier protein] reductase: fabI.
